One subsystem of NT5048 (franciscozorrilla/melanie_screen_GEMs), a genome-scale metabolic model of an organism or community that the file does not name: 4 reactions.
The model file names no subsystems; reactions are grouped by the subsystem or pathway that their identifiers have in BiGG, VMH, KEGG or MetaCyc, so a group may be only a fragment of its pathway.

- Glycolate + O2 → Glyoxylate + Hydrogen peroxide in the cytosol. Glycolate oxidase (EC 1.1.3.15), no gene assigned.
- Glyoxylate + H2O + NAD+ → 2 H+ + NADH + Oxalate in the cytosol. Glyoxylate oxidase, no gene assigned.
- Glyoxylate + H2O + O2 → H+ + Hydrogen peroxide + Oxalate in the cytosol. Glyoxylate dehydrogenase (EC 1.2.3.5), no gene assigned.
- Glyoxylate + L-Serine ⇌ Glycine + Hydroxypyruvate in the cytosol. Serine-glyoxilate aminotransferase (EC 2.6.1.45), no gene assigned.

Subsystem: Glyoxylate and dicarboxylate metabolism